Arginine and proline metabolism in Dickeya dadantii (strain Ech703)
Subsystem of Path2Models BMID000000141100, a genome-scale metabolic model of Dickeya dadantii (strain Ech703). It holds 60 reactions and 86 genes.
The model assigns no subsystems; reactions are grouped by the KEGG pathway of their KEGG reaction, so a group may be only a fragment of its pathway. Arrows are two-way because the pipeline did not curate directions.

- H(+) + L-glutamine zwitterion + ADP + phosphate <=> NH4(+) + ATP + L-glutamate in the intracellular. L-Glutamate:ammonia ligase (ADP-forming) (EC 6.3.1.2), encoded by Dd703_3959 or MetaCyc_GHJU_4054_MONOMER.
- H2O + NAD(+) + L-glutamate <=> H(+) + NADH(2-) + NH4(+) + 2-oxoglutarate in the intracellular. L-glutamate:NAD+ oxidoreductase (deaminating) (EC 1.4.1.2, 1.4.1.3, 1.4.1.4), encoded by Dd703_1230 or Dd703_0044 or Dd703_1457 or Dd703_1635 or Dd703_3633 or Dd703_3634.
- H2O + NADP(+) + L-glutamate <=> H(+) + NH4(+) + 2-oxoglutarate + NADPH in the intracellular. L-Glutamate:NADP+ oxidoreductase (deaminating) (EC 1.4.1.13, 1.4.1.2, 1.4.1.3, 1.4.1.4), encoded by Dd703_1230 or Dd703_0044 or Dd703_1457 or Dd703_1635 or Dd703_3633 or Dd703_3634 or MetaCyc_GHJU_44_MONOMER or MetaCyc_GHJU_3709_MONOMER.
- 2-oxoglutarate + N(2)-acetyl-L-ornithine zwitterion <=> 2-acetamido-5-oxopentanoate + L-glutamate in the intracellular. N2-Acetyl-L-ornithine:2-oxoglutarate aminotransferase (EC 2.6.1.11), encoded by Dd703_0368 or MetaCyc_GHJU_371_MONOMER.
- H(+) + N-acetyl-L-gamma-glutamyl phosphate(3-) + NADPH <=> 2-acetamido-5-oxopentanoate + NADP(+) + phosphate in the intracellular. N-acetyl-L-glutamate-5-semialdehyde:NADP+ 5-oxidoreductase (phosphrylating) (EC 1.2.1.38), encoded by Dd703_0195 or MetaCyc_GHJU_195_MONOMER.
- 2 H2O + (S)-1-pyrroline-5-carboxylate + NADP(+) <=> H(+) + NADPH + L-glutamate in the intracellular. (S)-1-pyrroline-5-carboxylate:NADP+ oxidoreductase (EC 1.5.1.12), encoded by Dd703_3765 or MetaCyc_GHJU_3852_MONOMER.
- 2 H2O + (S)-1-pyrroline-5-carboxylate + NAD(+) <=> H(+) + NADH(2-) + L-glutamate in the intracellular. (S)-1-pyrroline-5-carboxylate:NAD+ oxidoreductase (EC 1.5.1.-, 1.5.1.12), encoded by Dd703_3765.
- H(+) + CoA + N-acetyl-L-glutamate(2-) <=> acetyl-CoA(4-) + L-glutamate in the intracellular. acetyl-CoA:L-glutamate N-acetyltransferase (EC 2.1.4.1, 2.3.1.1), encoded by Dd703_3005 or MetaCyc_GHJU_3066_MONOMER.
- 2-oxoglutarate + 4-hydroxy-L-glutamate(1-) <=> L-glutamate + D-4-hydroxy-2-oxoglutarate in the intracellular. L-erythro-4-hydroxyglutamate:2-oxoglutarate aminotransferase (EC 2.6.1.1, 2.6.1.23), encoded by Dd703_1457 or Dd703_1635 or Dd703_1218 or Dd703_1465.
- 4-hydroxy-L-glutamate(1-) + oxaloacetate <=> D-4-hydroxy-2-oxoglutarate + D-aspartate(1-) in the intracellular. D-Aspartate:2-oxoglutarate aminotransferase (EC 2.6.1.21), encoded by Dd703_1218 or Dd703_1465 or Dd703_1457 or Dd703_1635.
- pyruvate + glyoxylate <=> D-4-hydroxy-2-oxoglutarate in the intracellular. D-4-Hydroxy-2-oxoglutarate glyoxylate-lyase (EC 4.1.1.3, 4.1.2.14, 4.1.3.16), encoded by Dd703_2135.
- N(2)-succinyl-L-ornithinate(1-) + 2-oxoglutarate <=> N-succinyl-L-glutamic 5-semialdehyde(2-) + L-glutamate in the intracellular. N2-succinyl-L-ornithine:2-oxoglutarate 5-aminotransferase (EC 2.6.1.81), encoded by Dd703_0484 or MetaCyc_GHJU_495_MONOMER.
- succinate(2-) + L-glutamate <=> N-(3-carboxylatopropanoyl)-L-glutamate(3-) + H2O in the intracellular. N-succinyl-L-glutamate amidohydrolase (EC 3.5.1.96), encoded by Dd703_0488 or MetaCyc_GHJU_499_MONOMER.
- 2 H(+) + NADH(2-) + N-(3-carboxylatopropanoyl)-L-glutamate(3-) <=> N-succinyl-L-glutamic 5-semialdehyde(2-) + H2O + NAD(+) in the intracellular. N-succinyl-L-glutamate 5-semialdehyde:NAD+ oxidoreductase (EC 1.2.1.71), encoded by Dd703_0486 or MetaCyc_GHJU_497_MONOMER or MetaCyc_GHJU_1253_MONOMER.
- H(+) + H(+) + NADH(2-) + (S)-1-pyrroline-5-carboxylate <=> L-proline + NAD(+) in the intracellular. L-Proline:NAD+ 5-oxidoreductase (EC 1.5.1.2, 1.5.99.8), encoded by Dd703_0774 or Dd703_1833 or Dd703_3765.
- H(+) + H(+) + NADH(2-) + 1-pyrroline-3-hydroxy-5-carboxylate <=> NAD(+) + trans-4-hydroxy-L-proline zwitterion in the intracellular. trans-4-Hydroxy-L-proline:NAD+ 5-oxidoreductase (EC 1.5.1.12, 1.5.1.2), encoded by Dd703_0774 or Dd703_1833.
- H(+) + H(+) + NADPH + 1-pyrroline-3-hydroxy-5-carboxylate <=> NADP(+) + trans-4-hydroxy-L-proline zwitterion in the intracellular. trans-4-Hydroxy-L-proline:NADP+ 5-oxidoreductase (EC 1.5.1.12, 1.5.1.2), encoded by Dd703_0774 or Dd703_1833.
- H(+) + FADH2 + 1-pyrroline-3-hydroxy-5-carboxylate <=> trans-4-hydroxy-L-proline zwitterion + FAD in the intracellular. trans-4-Hydroxy-L-proline:(acceptor) oxidoreductase (EC 1.5.-.-, 1.5.1.12, 1.5.99.8), encoded by Dd703_0774 or Dd703_1833.
- 2 H(+) + (S)-1-pyrroline-5-carboxylate + NADPH <=> L-proline + NADP(+) in the intracellular. L-Proline:NADP+ 5-oxidoreductase (EC 1.5.1.2), encoded by Dd703_0774 or Dd703_1833 or Dd703_3765 or MetaCyc_GHJU_787_MONOMER or MetaCyc_GHJU_1873_MONOMER.
- 2 H2O + NADP(+) + 1-pyrroline-3-hydroxy-5-carboxylate <=> H(+) + 4-hydroxy-L-glutamate(1-) + NADPH in the intracellular. L-1-Pyrroline-3-hydroxy-5-carboxylate:NADP+ oxidoreductase (EC 1.5.1.12), encoded by Dd703_3765.
- 2 H2O + NAD(+) + 1-pyrroline-3-hydroxy-5-carboxylate <=> H(+) + NADH(2-) + 4-hydroxy-L-glutamate(1-) in the intracellular. L-1-Pyrroline-3-hydroxy-5-carboxylate:NAD+ oxidoreductase (EC 1.5.1.-, 1.5.1.12), encoded by Dd703_3765 or MetaCyc_GHJU_3852_MONOMER.
- H2O + L-4-hydroxyglutamate semialdehyde + NAD(+) <=> 2 H(+) + NADH(2-) + 4-hydroxy-L-glutamate(1-) in the intracellular. L-erythro-4-Hydroxyglutamate:NAD+ oxidoreductase (EC 1.5.1.12, 1.5.99.8), encoded by Dd703_3765.
- H2O + L-glutamic 5-semialdehyde zwitterion + NAD(+) <=> 2 H(+) + NADH(2-) + L-glutamate in the intracellular. L-Glutamate 5-semialdehyde:NAD+ oxidoreductase (EC 1.5.1.12), encoded by Dd703_3765.
- ATP + L-glutamate <=> L-gamma-glutamyl phosphate(2-) + ADP in the intracellular. ATP:L-glutamate 5-phosphotransferase (EC 2.7.2.11), encoded by Dd703_0935 or MetaCyc_GHJU_953_MONOMER.
- H(+) + L-gamma-glutamyl phosphate(2-) + NADPH <=> L-glutamic 5-semialdehyde zwitterion + NADP(+) + phosphate in the intracellular. L-glutamate-5-semialdehyde:NADP+ 5-oxidoreductase (phosphorylating) (EC 1.2.1.41), encoded by Dd703_0936 or MetaCyc_GHJU_954_MONOMER.
- L-ornithinium(1+) + 2-oxoglutarate <=> L-glutamic 5-semialdehyde zwitterion + L-glutamate in the intracellular. L-Ornithine:2-oxo-acid aminotransferase (EC 2.6.1.13), no gene assigned.
- H(+) + H2O + (S)-1-pyrroline-5-carboxylate <=> L-glutamic 5-semialdehyde zwitterion in the intracellular. R03314, no gene assigned.
- putrescine + 2-oxoglutarate <=> 4-ammoniobutanal + L-glutamate in the intracellular. putrescine:2-oxoglutarate aminotransferase (EC 2.6.1.29, 2.6.1.82), encoded by Dd703_1304 or Dd703_3241 or MetaCyc_GHJU_1335_MONOMER.
- H2O + 4-ammoniobutanal + NAD(+) <=> 2 H(+) + NADH(2-) + 4-aminobutanoate in the intracellular. 4-aminobutanal:NAD+ 1-oxidoreductase (EC 1.2.1.-, 1.2.1.19, 1.2.1.3), encoded by Dd703_1303 or MetaCyc_GHJU_1334_MONOMER.
- 2 H(+) + NADH(2-) + 4-acetamidobutanoate <=> 4-acetamidobutanal + H2O + NAD(+) in the intracellular. N4-Acetylaminobutanal:NAD+ oxidoreductase (EC 1.2.1.3), encoded by MetaCyc_GHJU_1253_MONOMER or MetaCyc_GHJU_74_MONOMER.
- H2O + L-glutamine zwitterion <=> NH4(+) + L-glutamate in the intracellular. L-Glutamine amidohydrolase (EC 1.4.1.13, 1.4.7.1, 3.5.1.2, 3.5.1.38, 4.3.3.6, 6.3.5.4, 6.3.5.5), encoded by Dd703_3959 or MetaCyc_GHJU_44_MONOMER or MetaCyc_GHJU_605_MONOMER or MetaCyc_GHJU_606_MONOMER or MetaCyc_GHJU_3356_MONOMER or MetaCyc_GHJU_3709_MONOMER or MetaCyc_GHJU_1141_MONOMER or MetaCyc_GHJU_3708_MONOMER.
- L-ornithinium(1+) + N-acetyl-L-glutamate(2-) <=> N(2)-acetyl-L-ornithine zwitterion + L-glutamate in the intracellular. N2-Acetyl-L-ornithine:L-glutamate N-acetyltransferase (EC 2.3.1.35), encoded by Dd703_0194 or Dd703_0949 or MetaCyc_GHJU_3066_MONOMER.
- H2O + N(2)-acetyl-L-ornithine zwitterion <=> L-ornithinium(1+) + acetate in the intracellular. N2-Acetyl-L-ornithine amidohydrolase (EC 3.5.1.14, 3.5.1.16), encoded by Dd703_0194 or Dd703_0949 or MetaCyc_GHJU_194_MONOMER.
- H(+) + L-citrulline zwitterion + phosphate <=> L-ornithinium(1+) + carbamoyl phosphate(2-) in the intracellular. Carbamoyl-phosphate:L-ornithine carbamoyltransferase (EC 2.1.3.3), encoded by Dd703_3566 or MetaCyc_GHJU_3640_MONOMER.
- H(+) + L-ornithinium(1+) <=> putrescine + CO(2) in the intracellular. L-ornithine carboxy-lyase (putrescine-forming) (EC 4.1.1.17), encoded by Dd703_3033 or MetaCyc_GHJU_3094_MONOMER.
- H(+) + S-adenosyl-L-methionine <=> CO(2) + S-adenosylmethioninaminium in the intracellular. S-adenosyl-L-methionine carboxy-lyase [(5-deoxy-5-adenosyl)(3-aminopropyl)methylsulfonium-forming] (EC 4.1.1.50), encoded by Dd703_2837 or MetaCyc_GHJU_2890_MONOMER.
- H(+) + spermidine(3+) + 5'-S-methyl-5'-thioadenosine <=> putrescine + S-adenosylmethioninaminium in the intracellular. S-adenosylmethioninamine:putrescine 3-aminopropyltransferase (EC 2.5.1.16), encoded by Dd703_2836 or MetaCyc_GHJU_2889_MONOMER.
- H(+) + 5'-S-methyl-5'-thioadenosine + spermine(4+) <=> spermidine(3+) + S-adenosylmethioninaminium in the intracellular. S-adenosylmethioninamine:spermidine 3-aminopropyltransferase (EC 2.5.1.16, 2.5.1.22), encoded by Dd703_2836 or MetaCyc_GHJU_2889_MONOMER.
- 2 H(+) + N-carbamoylputrescinium(1+) + H2O <=> putrescine + CO(2) + NH4(+) in the intracellular. N-Carbamoylputrescine amidohydrolase (EC 3.5.1.53), encoded by Dd703_3811 or MetaCyc_GHJU_3905_MONOMER.
- H(+) + L-argininium(1+) <=> CO(2) + agmatinium(2+) in the intracellular. L-arginine carboxy-lyase (agmatine-forming) (EC 4.1.1.19), encoded by Dd703_0550 or MetaCyc_GHJU_563_MONOMER.
- H2O + agmatinium(2+) <=> N-carbamoylputrescinium(1+) + NH4(+) in the intracellular. Agmatine iminohydrolase (EC 3.5.3.12), encoded by Dd703_3810 or MetaCyc_GHJU_3904_MONOMER.
- 2 H(+) + N(2)-(3-carboxylatopropionyl)-L-arginine(1-) + 2 H2O <=> N(2)-succinyl-L-ornithinate(1-) + CO(2) + 2 NH4(+) in the intracellular. N2-succinyl-L-arginine iminohydrolase (decarboxylating) (EC 2.6.1.69, 3.5.3.23), encoded by Dd703_0487 or MetaCyc_GHJU_498_MONOMER.
- 2 H(+) + carbamoyl phosphate(2-) + ADP <=> CO(2) + NH4(+) + ATP in the intracellular. ATP:carbamate phosphotransferase (EC 2.7.2.2), no gene assigned.
- 3 H(+) + urea-1-carboxylate + H2O <=> 2 CO(2) + 2 NH4(+) in the intracellular. urea-1-carboxylate amidohydrolase (EC 3.5.1.54), encoded by MetaCyc_GHJU_1166_MONOMER or MetaCyc_GHJU_2425_MONOMER.
- 3 H(+) + carbamoyl phosphate(2-) + 2 ADP + phosphate <=> CO(2) + NH4(+) + H2O + 2 ATP in the intracellular. Carbon-dioxide:ammonia ligase (ADP-forming,carbamate-phosphorylating) (EC 6.3.4.16), encoded by MetaCyc_GHJU_605_MONOMER or MetaCyc_GHJU_606_MONOMER.
- dioxygen + L-argininium(1+) <=> CO(2) + H2O + 4-guanidiniumylbutanamide(1+) in the intracellular. L-Arginine:oxygen 2-oxidoreductase (decarboxylating) (EC 1.13.12.1), encoded by MetaCyc_GHJU_563_MONOMER.
- H2O + 4-guanidiniumylbutanamide(1+) <=> 4-guanidinobutanoic acid zwitterion + NH4(+) in the intracellular. 4-Guanidinobutanamide amidohydrolase (EC 3.5.1.4), encoded by MetaCyc_GHJU_921_MONOMER or MetaCyc_GHJU_1879_MONOMER or MetaCyc_GHJU_3520_MONOMER.
- L-ornithinium(1+) <=> L-proline + NH4(+) in the intracellular. L-ornithine ammonia-lyase (cyclizing; L-proline-forming) (EC 4.3.1.12), encoded by Dd703_1184 or Dd703_1673.
- H(+) + creatinine + H2O <=> NH4(+) + N-methylhydantoin in the intracellular. Creatinine iminohydrolase (EC 3.5.4.1, 3.5.4.21), encoded by Dd703_0777.
- H(+) + AH2 + (S)-1-pyrroline-5-carboxylate <=> L-proline + an oxidized electron acceptor in the intracellular. L-proline:(acceptor) oxidoreductase (EC 1.5.99.8), encoded by Dd703_3765 or Dd703_0774 or Dd703_1833.
- H2O + L-argininium(1+) <=> L-ornithinium(1+) + urea in the intracellular. L-Arginine amidinohydrolase (EC 3.5.3.1), no gene assigned.
- H2O + N-acetyl-L-citrullinate <=> L-citrulline zwitterion + acetate in the intracellular. N-acetyl-L-citrulline amidohydrolase (EC 3.5.1.16, 3.5.1.-), encoded by Dd703_0194 or Dd703_0949 or MetaCyc_GHJU_194_MONOMER.
- H(+) + diphosphate(3-) + AMP + (N(omega)-L-arginino)succinate(1-) <=> L-citrulline zwitterion + ATP + L-aspartate(1-) in the intracellular. L-Citrulline:L-aspartate ligase (AMP-forming) (EC 6.3.4.5), encoded by Dd703_0086 or MetaCyc_GHJU_86_MONOMER.
- H(+) + 2 H2O + 2 L-citrulline zwitterion + 2 nitric oxide + NADP(+) <=> 2 H(+) + 2 N(omega)-hydroxyarginine + 2 dioxygen + NADPH in the intracellular. N-(omega)-Hydroxyarginine,NADPH:oxygen oxidoreductase (nitric-oxide-forming) (EC 1.14.13.165, 1.14.13.39), encoded by MetaCyc_GHJU_2499_MONOMER or MetaCyc_GHJU_4082_MONOMER.
- H(+) + dioxygen + NADPH + L-argininium(1+) <=> H(+) + N(omega)-hydroxyarginine + H2O + NADP(+) in the intracellular. L-Arginine,NADPH:oxygen oxidoreductase (N-(omega)-hydroxyarginine-forming) (EC 1.14.13.165, 1.14.13.39), encoded by MetaCyc_GHJU_2499_MONOMER or MetaCyc_GHJU_4082_MONOMER.
- 4 H2O + 2 L-citrulline zwitterion + 2 nitric oxide + 3 NADP(+) <=> H(+) + 4 dioxygen + 3 NADPH + 2 L-argininium(1+) in the intracellular. L-Arginine,NADPH:oxygen oxidoreductase (nitric-oxide-forming) (EC 1.14.13.165, 1.14.13.39), encoded by MetaCyc_GHJU_2499_MONOMER or MetaCyc_GHJU_4082_MONOMER.
- L-argininium(1+) + fumarate(2-) <=> (N(omega)-L-arginino)succinate(1-) in the intracellular. 2-(Nomega-L-arginino)succinate arginine-lyase (fumarate-forming) (EC 4.3.2.1), encoded by Dd703_0197 or Dd703_3518 or MetaCyc_GHJU_197_MONOMER or MetaCyc_GHJU_3591_MONOMER.
- H(+) + CoA + N(2)-(3-carboxylatopropionyl)-L-arginine(1-) <=> L-argininium(1+) + succinyl-CoA(5-) in the intracellular. succinyl-CoA:L-arginine N2-succinyltransferase (EC 2.3.1.109), encoded by Dd703_0485.
- H2O + D-nopalinate(1-) + NADP(+) <=> H(+) + 2-oxoglutarate + NADPH + L-argininium(1+) in the intracellular. N2-(D-1,3-dicarboxypropyl)-L-arginine:NADP+ oxidoreductase (L-arginine-forming) (EC 1.5.1.19), encoded by MetaCyc_GHJU_1834_MONOMER.
- ATP + N-acetyl-L-glutamate(2-) <=> N-acetyl-L-gamma-glutamyl phosphate(3-) + ADP in the intracellular. ATP:N-acetyl-L-glutamate 5-phosphotransferase (EC 2.7.2.8), encoded by Dd703_0196 or MetaCyc_GHJU_196_MONOMER.